380_genome (pavan-kumar-s/community_modelling): phosphopantothenate biosynthesis I
Organism: an organism or community that the file does not name
3 reactions and 1 gene.

1. ATP:pantothenate 4'-phosphotransferase, EC 2.7.1.33
   ATP + Pantetheine → H+ + ADP + Phosphopantetheine  (cytosol)
   Genes: NODE_11_106949_107710
   KEGG R02971; MetaNetX MNXR95885

2. ATP:pantothenate 4'-phosphotransferase, EC 2.7.1.33
   ATP + N-Pantothenoylcysteine → H+ + ADP + (R)-4'-Phosphopantothenoyl-L-cysteine  (cytosol)
   Genes: NODE_11_106949_107710
   KEGG R04391; MetaNetX MNXR95866

3. ATP:pantothenate 4'-phosphotransferase, EC 2.7.1.33
   ATP + PAN → H+ + ADP + 4-phosphopantothenate  (cytosol)
   Genes: NODE_11_106949_107710
   KEGG R03018; MetaNetX MNXR103050